84023.0 (lanl/friendlyNets): Amino sugar and nucleotide sugar metabolism
Organism: Clostridium autoethanogenum
10 reactions and 9 genes.
The model file names no subsystems; reactions are grouped by the subsystem or pathway that their identifiers have in BiGG, VMH, KEGG or MetaCyc, so a group may be only a fragment of its pathway.

1. UDP-N-acetylmuramate:NADP+ oxidoreductase (rxn02285_c0), EC 1.1.1.158, 1.3.1.98
   NADP + UDP-MurNAc <=> UDP-N-acetylglucosamine enolpyruvate + NADPH + H+  (cytosol)
   Genes: WP_013237002.1

2. Acetyl-CoA:D-glucosamine-1-phosphate N-acetyltransferase (rxn03638_c0), EC 2.3.1.157
   D-Glucosamine1-phosphate + Acetyl-CoA => N-Acetyl-D-glucosamine1-phosphate + CoA + H+  (cytosol)
   Genes: WP_023162489.1 and WP_023162489.1

3. UTP:N-acetyl-alpha-D-glucosamine-1-phosphate uridylyltransferase (rxn00293_c0), EC 2.7.7.23
   UTP + N-Acetyl-D-glucosamine1-phosphate => PPi + UDP-N-acetylglucosamine  (cytosol)
   Genes: WP_023162489.1 and WP_023162489.1

4. UDP-N-acetyl-D-glucosamine 2-epimerase (rxn00292_c0), EC 3.2.1.183, 5.1.3.14
   H2O + UDP-N-acetylglucosamine => N-Acetyl-D-mannosamine + UDP  (cytosol)
   Genes: WP_013236925.1

5. phosphoenolpyruvate:N-acetyl-D-mannosamine C-(1-carboxyvinyl)transferase (phosphate-hydrolysing, 2-carboxy-2-oxoethyl-forming) (rxn01316_c0), EC 2.5.1.56, 4.1.3.19
   H2O + Phosphoenolpyruvate + N-Acetyl-D-mannosamine => Neu5Ac + Phosphate  (cytosol)
   Genes: WP_023162747.1

6. UDP-N-acetyl-D-glucosamine 2-epimerase (rxn00297_c0), EC 5.1.3.14
   UDP-N-acetylglucosamine <=> UDP-N-acetyl-D-mannosamine  (cytosol)
   Genes: WP_013236925.1

7. Phosphoenolpyruvate:UDP-N-acetyl-D-glucosamine 1-carboxyvinyl-transferase (rxn00461_c0), EC 2.5.1.7
   UDP-N-acetylglucosamine + Phosphoenolpyruvate => Phosphate + UDP-N-acetylglucosamine enolpyruvate  (cytosol)
   Genes: WP_013240769.1 or WP_013236936.1

8. UDP-N-acetyl-D-glucosamine:NAD+ 6-oxidoreductase (rxn00298_c0), EC 1.1.1.136
   H2O + 2 NAD + UDP-N-acetylglucosamine <=> UDP-N-acetyl-D-glucosaminouronate + 2 NADH + 3 H+  (cytosol)
   Genes: WP_023162188.1

9. UDP-N-acetyl-D-glucosamine 4-epimerase (rxn00295_c0), EC 5.1.3.2, 5.1.3.7
   UDP-N-acetylglucosamine => UDP-N-acetyl-D-galactosamine  (cytosol)

10. D-Glucosamine 1-phosphate 1,6-phosphomutase (rxn01485_c0), EC 5.4.2.10
   D-Glucosamine1-phosphate <=> D-Glucosamine phosphate  (cytosol)
   Genes: WP_013240633.1 or WP_013240049.1